Cardiolipin Biosynthesis CL(16:1(9Z)/18:4(6Z,9Z,12Z,15Z)/22:6(4Z,7Z,10Z,13Z,16Z,19Z)/16:1(9Z)) (SMP0210568)

Organism: Homo sapiens
Category: Metabolite Pathway / Metabolic

Description:
Cardiolipin (CL) is an important component of the inner mitochondrial membrane where it constitutes about 20% of the total lipid composition. It is essential for the optimal function of numerous enzymes that are involved in mitochondrial energy metabolism (Wikipedia). Cardiolipin biosynthesis occurs mainly in the mitochondria, but there also exists an alternative synthesis route for CDP-diacylglycerol that takes place in the endoplasmic reticulum. This second route may supplement this pathway. All membrane-localized enzymes are coloured dark green in the image. First, dihydroxyacetone phosphate (or glycerone phosphate) from glycolysis is used by the cytosolic enzyme glycerol-3-phosphate dehydrogenase [NAD(+)] to synthesize sn-glycerol 3-phosphate. Second, the mitochondrial outer membrane enzyme glycerol-3-phosphate acyltransferase esterifies an acyl-group to the sn-1 position of sn-glycerol 3-phosphate to form 1-acyl-sn-glycerol 3-phosphate (lysophosphatidic acid or LPA). Third, the enzyme 1-acyl-sn-glycerol-3-phosphate acyltransferase converts LPA into phosphatidic acid (PA or 1,2-diacyl-sn-glycerol 3-phosphate) by esterifying an acyl-group to the sn-2 position of the glycerol backbone. PA is then transferred to the inner mitochondrial membrane to continue cardiolipin synthesis. Fourth, magnesium-dependent phosphatidate cytidylyltransferase catalyzes the conversion of PA into CDP-diacylglycerol. Fifth, CDP-diacylglycerol--glycerol-3-phosphate 3-phosphatidyltransferase synthesizes phosphatidylglycerophosphate (PGP). Sixth, phosphatidylglycerophosphatase and protein-tyrosine phosphatase dephosphorylates PGP to form phosphatidylglycerol (PG). Last, cardiolipin synthase catalyzes the synthesis of cardiolipin by transferring a phosphatidyl group from a second CDP-diacylglycerol to PG. It requires a divalent metal cation cofactor.

Proteins:
Glycerol-3-phosphate dehydrogenase [NAD(+)], cytoplasmic (GPD1, P21695); 1-Acyl-sn-glycerol-3-phosphate acyltransferase epsilon (AGPAT5, Q9NUQ2); Phosphatidate cytidylyltransferase 2 (CDS2, O95674); CDP-diacylglycerol--glycerol-3-phosphate 3-phosphatidyltransferase, mitochondrial (PGS1, Q32NB8); Phosphatidylglycerophosphatase and protein-tyrosine phosphatase 1 (PTPMT1, Q8WUK0); Cardiolipin synthase (CRLS1, Q9UJA2); Glycerol-3-phosphate acyltransferase

Genes in the diagram:
GPAM

Metabolites:
CDP-DG(22:6(4Z,7Z,10Z,13Z,16Z,19Z)/16:1(9Z)); Coenzyme A; Cytidine monophosphate; Cytidine triphosphate; Dihydroxyacetone phosphate; Glycerol 3-phosphate; Hydrogen Ion; LysoPA(16:1(9Z)/0:0); NAD; NADH; PA(16:1(9Z)/18:4(6Z,9Z,12Z,15Z)); PG(16:0/16:0); Phosphate; Pyrophosphate; Stearidonoyl-CoA; Water

Reactions among these elements:
1. Dihydroxyacetone phosphate + NADH => Glycerol 3-phosphate + NAD; catalysed by Glycerol-3-phosphate dehydrogenase [NAD(+)], cytoplasmic (GPD1)
2. LysoPA(16:1(9Z)/0:0) + Stearidonoyl-CoA => Coenzyme A + PA(16:1(9Z)/18:4(6Z,9Z,12Z,15Z)); catalysed by 1-Acyl-sn-glycerol-3-phosphate acyltransferase epsilon

References:
PMID 16678169, PMID 21173190, PMID 22409430, PMID 16460752, PMID 24549054, PMID 7772607, PMID 14702039, PMID 17974005